Lactobacillus hilgardii DSM 20176 = ATCC 8290 (Tjmoutinho/Lactobacillus): Glycolysis / Gluconeogenesis
Organism: Lentilactobacillus hilgardii DSM 20176 = ATCC 8290
20 reactions and 31 genes.
The model file names no subsystems; reactions are grouped by the subsystem or pathway that their identifiers have in BiGG, VMH, KEGG or MetaCyc, so a group may be only a fragment of its pathway.

1. ITP:oxaloacetate carboxy-lyase (adding ITP; phosphoenolpyruvate-forming) (rxn00519_c), EC 4.1.1.32
   Oxaloacetate + ITP ⇌ CO2 + Phosphoenolpyruvate + IDP  (cytosol)
   Genes: 1423757_._3_._peg_._2508

2. ATP:pyruvate 2-O-phosphotransferase (rxn00148_c), EC 2.7.1.40
   ATP + Pyruvate ⇌ ADP + Phosphoenolpyruvate + H+  (cytosol)
   Genes: 1423757_._3_._peg_._705

3. 2-phospho-D-glycerate hydro-lyase (phosphoenolpyruvate-forming) (rxn00459_c), EC 4.2.1.11
   2-Phospho-D-glycerate ⇌ H2O + Phosphoenolpyruvate  (cytosol)
   Genes: 1423757_._3_._peg_._638

4. D-Glyceraldehyde-3-phosphate:NAD+ oxidoreductase(phosphorylating) (rxn00781_c), EC 1.2.1.12, 1.2.1.59
   NAD + Phosphate + Glyceraldehyde3-phosphate ⇌ NADH + H+ + 1,3-Bisphospho-D-glycerate  (cytosol)
   Genes: 1423757_._3_._peg_._1064 or 1423757_._3_._peg_._1590 or 1423757_._3_._peg_._635

5. ATP:3-phospho-D-glycerate 1-phosphotransferase (rxn01100_c), EC 2.7.2.3
   ATP + 3-Phosphoglycerate ⇌ ADP + 1,3-Bisphospho-D-glycerate  (cytosol)
   Genes: 1423757_._3_._peg_._636

6. GTP:oxaloacetate carboxy-lyase (adding GTP;phosphoenolpyruvate-forming) (rxn00305_c), EC 4.1.1.32
   Oxaloacetate + GTP → CO2 + GDP + Phosphoenolpyruvate  (cytosol)
   Genes: 1423757_._3_._peg_._2508

7. (S)-Lactate:NAD+ oxidoreductase (rxn00499_c), EC 1.1.1.27
   NAD + L-Lactate ⇌ NADH + Pyruvate + H+  (cytosol)
   Genes: (1423757_._3_._peg_._1143 or 1423757_._3_._peg_._1232 or 1423757_._3_._peg_._391) or (1423757_._3_._peg_._1143 or 1423757_._3_._peg_._1232 or 1423757_._3_._peg_._391)

8. pyruvate:thiamin diphosphate acetaldehydetransferase (decarboxylating) (rxn00011_c), EC 1.2.4.1, 2.2.1.6, 4.1.1.1
   Pyruvate + TPP + H+ → CO2 + 2-Hydroxyethyl-ThPP  (cytosol)
   Genes: 1423757_._3_._peg_._2694 or 1423757_._3_._peg_._2224 or (1423757_._3_._peg_._1997 and 1423757_._3_._peg_._1998)

9. 2-(alpha-Hydroxyethyl)thiamine diphosphate:lipoamide (rxn02342_c), EC 1.2.4.1
   Lipoamide + 2-Hydroxyethyl-ThPP ⇌ TPP + S-Acetyldihydrolipoamide  (cytosol)
   Genes: 1423757_._3_._peg_._1997 and 1423757_._3_._peg_._1998

10. acetyl-CoA:enzyme N6-(dihydrolipoyl)lysine S-acetyltransferase (rxn01871_c), EC 2.3.1.12
   Acetyl-CoA + Dihydrolipoamide ⇌ CoA + S-Acetyldihydrolipoamide  (cytosol)
   Genes: 1423757_._3_._peg_._1996

11. D-glyceraldehyde-3-phosphate aldose-ketose-isomerase (rxn00747_c), EC 5.3.1.1
   Glyceraldehyde3-phosphate ⇌ Glycerone-phosphate  (cytosol)
   Genes: 1423757_._3_._peg_._637

12. D-Glucose-1-phosphate:D-glucose-1-phosphate 6-phosphotransferase (rxn00705_c), EC 2.7.1.41
   2 H+ + 2 Glucose-1-phosphate ⇌ D-Glucose + alpha-D-glucose-1,6-biphosphate  (cytosol)
   Genes: 1423757_._3_._peg_._1463 or 1423757_._3_._peg_._2123

13. D-glucose 1-epimerase (rxn01171_c), EC 5.1.3.3
   D-Glucose ⇌ beta-D-Glucose  (cytosol)
   Genes: 1423757_._3_._peg_._316

14. ATP:beta-D-glucose 6-phosphotransferase (rxn01169_c), EC 2.7.1.1, 2.7.1.2
   ATP + beta-D-Glucose ⇌ ADP + H+ + beta-D-Glucose 6-phosphate  (cytosol)
   Genes: 1423757_._3_._peg_._1805

15. beta-D-Glucose 6-phosphate ketol-isomerase (rxn02380_c), EC 5.3.1.9
   beta-D-Glucose 6-phosphate ⇌ D-fructose-6-phosphate  (cytosol)
   Genes: 1423757_._3_._peg_._565

16. alpha-D-Glucose 6-phosphate ketol-isomerase (rxn01977_c), EC 5.1.3.15, 5.3.1.9
   D-glucose-6-phosphate ⇌ beta-D-Glucose 6-phosphate  (cytosol)
   Genes: 1423757_._3_._peg_._565

17. 2-Phospho-D-glycerate 2,3-phosphomutase (rxn01106_c), EC 5.4.2.1, 5.4.2.11, 5.4.2.12
   2-Phospho-D-glycerate ⇌ 3-Phosphoglycerate  (cytosol)
   Genes: 1423757_._3_._peg_._1134 or 1423757_._3_._peg_._506 or 1423757_._3_._peg_._630

18. Ethanol:NAD+ oxidoreductase (rxn00543_c), EC 1.1.1.1, 1.1.1.71
   NAD + Ethanol ⇌ NADH + H+ + Acetaldehyde  (cytosol)
   Genes: (1423757_._3_._peg_._1784 or 1423757_._3_._peg_._347 or 1423757_._3_._peg_._632 or 1423757_._3_._peg_._947) or (1423757_._3_._peg_._1784 or 1423757_._3_._peg_._347 or 1423757_._3_._peg_._632 or 1423757_._3_._peg_._947)

19. Acetaldehyde:NAD+ oxidoreductase (rxn00506_c), EC 1.2.1.3, 1.2.1.5
   H2O + NAD + Acetaldehyde → NADH + Acetate + 2 H+  (cytosol)
   Genes: 1423757_._3_._peg_._1734

20. alpha-D-Glucose 1-phosphate 1,6-phosphomutase (rxn00704_c), EC 5.4.2.2, 5.4.2.5
   Glucose-1-phosphate ⇌ D-glucose-6-phosphate  (cytosol)
   Genes: 1423757_._3_._peg_._2604 or 1423757_._3_._peg_._1719

Genes: 1423757_._3_._peg_._1997, 1423757_._3_._peg_._1998, 1423757_._3_._peg_._2508, 1423757_._3_._peg_._705, 1423757_._3_._peg_._1064, 1423757_._3_._peg_._1590, 1423757_._3_._peg_._635, 1423757_._3_._peg_._1734, 1423757_._3_._peg_._565, 1423757_._3_._peg_._1143, 1423757_._3_._peg_._1232, 1423757_._3_._peg_._391, 1423757_._3_._peg_._637, 1423757_._3_._peg_._1996, 1423757_._3_._peg_._1805, 1423757_._3_._peg_._1463, 1423757_._3_._peg_._2123, 1423757_._3_._peg_._636, 1423757_._3_._peg_._1134, 1423757_._3_._peg_._506, 1423757_._3_._peg_._630, 1423757_._3_._peg_._1784, 1423757_._3_._peg_._347, 1423757_._3_._peg_._632, 1423757_._3_._peg_._947, 1423757_._3_._peg_._2694, 1423757_._3_._peg_._2224, 1423757_._3_._peg_._638, 1423757_._3_._peg_._2604, 1423757_._3_._peg_._1719, 1423757_._3_._peg_._316